Glycolysis / Gluconeogenesis in an organism or community that the file does not name
Subsystem of target_model_Cluster25_nrps_ladderane_arylpolyene (kaist-sbml/gem), a genome-scale metabolic model of an organism or community that the file does not name. It holds 7 reactions and 5 genes.

reaction | equation | compartment | EC | gene rule | PMID
R05132: protein-N(pi)-phosphohistidine:arbutin 6-phosphotransferase | alpha-Arbutin + Protein ⇌ Protein + arbutin 6-phosphate | cytoplasm | - | SAP1_RS20335 | -
R04394: protein-N(pi)-phosphohistidine:salicin 6-phosphotransferase | salicin + Protein ⇌ Protein + Salicin 6-phosphate | cytoplasm | - | SAP1_RS20335 | -
R02738: protein-N(pi)-phosphohistidine:D-glucose 6-phosphotransferase | Protein + D-Glucose ⇌ Protein + alpha-D-Glucose | cytoplasm | - | SAP1_RS20335 | -
R02739: alpha-D-Glucose 6-phosphate ketol-isomerase | alpha-D-Glucose ⇌ beta-D-glucose 6-phosphate(2-) | cytoplasm | - | SAP1_RS26110 | -
R03321: beta-D-Glucose 6-phosphate ketol-isomerase | beta-D-fructofuranose 6-phosphate(2-) ⇌ beta-D-glucose 6-phosphate(2-) | cytoplasm | - | SAP1_RS26110 | -
R02740: alpha-D-Glucose 6-phosphate ketol-isomerase | beta-D-fructofuranose 6-phosphate(2-) ⇌ alpha-D-Glucose | cytoplasm | - | SAP1_RS26110 | -
R01602: D-glucose 1-epimerase | beta-D-Glucose ⇌ alpha-D-glucose | cytoplasm | - | SAP1_RS29890 or SAP1_RS29815 or SAP1_RS23435 | -

Genes: SAP1_RS20335, SAP1_RS29890, SAP1_RS29815, SAP1_RS23435, SAP1_RS26110